Riboflavin metabolism in Porphyromonas gingivalis ATCC 33277
Subsystem of 431947.7 (emmamglass/PATHGENN), a genome-scale metabolic model of Porphyromonas gingivalis ATCC 33277. It holds 9 reactions and 7 genes.
The model file names no subsystems; reactions are grouped by the subsystem or pathway that their identifiers have in BiGG, VMH, KEGG or MetaCyc, so a group may be only a fragment of its pathway.
Identifiers like pgn:PGN_0757 are KEGG genes, often of other species, which seem to stand in for this genome's matching genes.

1. 5-amino-6-(5-phosphoribitylamino)uracil phosphatase (rxn31834_c), EC 3.1.3.-, 3.1.3.104
   5-Amino-6--5-phosphoribitylaminouracil + H2O => 4--1-D-Ribitylamino-5-aminouracil + Phosphate  (cytosol)
   Genes: pgn:PGN_0757

2. 5-amino-6-(D-ribitylamino)uracil butanedionetransferase (rxn32021_c), EC 2.5.1.78
   3-4-dihydroxy-2-butanone4-phosphate + 4--1-D-Ribitylamino-5-aminouracil => 6-7-Dimethyl-8--1-D-ribityllumazine + 2 H2O + Phosphate + H+  (cytosol)
   Genes: pgn:PGN_0901

3. 6,7-Dimethyl-8-(1-D-ribityl)lumazine:6,7-dimethyl-8-(1-D-ribityl) (rxn32591_c), EC 2.5.1.9
   H+ + 2 6-7-Dimethyl-8--1-D-ribityllumazine => Riboflavin + 4--1-D-Ribitylamino-5-aminouracil  (cytosol)
   Genes: pgn:PGN_0764

4. ATP:riboflavin 5'-phosphotransferase (rxn32424_c), EC 2.7.1.26
   Riboflavin + ATP <=> ADP + FMN  (cytosol)
   Genes: sbr:SY1_23010 or pgn:PGN_0992

5. ATP:FMN adenylyltransferase (rxn33129_c), EC 2.7.7.2
   ATP + FMN => PPi + FAD  (cytosol)
   Genes: sbr:SY1_23010 or pgn:PGN_0992

6. 5-Amino-6-(5-Phosphoribitylamino)Uracil:Nadp+ 1'-Oxidoreductase (rxn33143_c), EC 1.1.1.193
   NADP + 5-Amino-6--5-phosphoribitylaminouracil <=> NADPH + H+ + 5-Amino-6--5-phosphoribosylaminouracil  (cytosol)
   Genes: pgn:PGN_0267

7. 3,4-Dihydroxy-2-butanone 4-phosphate synthase (rxn32814_c), EC 4.1.99.12
   D-Ribulose5-phosphate => Formate + H+ + 3-4-dihydroxy-2-butanone4-phosphate  (cytosol)
   Genes: pgt:PGTDC60_1724

8. GTP 7,8-8,9-dihydrolase (diphosphate-forming) (rxn32287_c), EC 3.5.4.25
   3 H2O + GTP => PPi + Formate + 3 H+ + 2,5-Diamino-6-(5'-phosphoribosylamino)-4-pyrimidineone  (cytosol)
   Genes: pgt:PGTDC60_1724

9. 2,5-Diamino-6-hydroxy-4-(5-phosphoribosylamino)-pyrimidine 2-aminohydrolase (rxn32932_c), EC 3.5.4.26
   2,5-Diamino-6-(5'-phosphoribosylamino)-4-pyrimidineone + H2O + H+ => 5-Amino-6--5-phosphoribosylaminouracil + NH3  (cytosol)
   Genes: pgn:PGN_0267

Genes: pgn:PGN_0757, sbr:SY1_23010, pgn:PGN_0992, pgn:PGN_0901, pgn:PGN_0764, pgn:PGN_0267, pgt:PGTDC60_1724